Pathway: Pantothenate and CoA biosynthesis - Streptococcus equi subsp. zooepidemicus CY
KEGG pathway sequ00770
Organism: Streptococcus equi subsp. zooepidemicus CY (Prokaryotes > Bacteria > Bacilli > Streptococcus)
Derived from the reference map by orthology, which does not show that the pathway is active here.
Class: Metabolism > Metabolism of cofactors and vitamins

## Coenzyme A biosynthesis, pantothenate => CoA (module M00120, partly present)
1) Pantothenate => D-4'-Phosphopantothenate. ATP + Pantothenate <=> ADP + D-4'-Phosphopantothenate (R03018, EC 2.7.1.33). Catalysed by type I pantothenate kinase: Q426_04505.
2) D-4'-Phosphopantothenate => (R)-4'-Phosphopantothenoyl-L-cysteine. CTP + D-4'-Phosphopantothenate + L-Cysteine <=> CMP + Diphosphate + (R)-4'-Phosphopantothenoyl-L-cysteine (R04231, EC 6.3.2.5). Catalysed by phosphopantothenate---cysteine ligase (CTP): Q426_04445.
3) (R)-4'-Phosphopantothenoyl-L-cysteine => Pantetheine 4'-phosphate. (R)-4'-Phosphopantothenoyl-L-cysteine <=> Pantetheine 4'-phosphate + CO2 (R03269, EC 4.1.1.36). Catalysed by phosphopantothenoylcysteine decarboxylase: Q426_04450.
4) Pantetheine 4'-phosphate <=> Dephospho-CoA. Reaction R03035. No gene is listed for this step.
5) Dephospho-CoA => CoA. ATP + Dephospho-CoA <=> ADP + CoA (R00130, EC 2.7.1.24). Catalysed by dephospho-CoA kinase: Q426_01990.

## Further reactions
* 2-Dehydropantoate <=> (R)-Pantoate. (R)-Pantoate + NADP+ <=> 2-Dehydropantoate + NADPH + H+ (R02472, EC 1.1.1.169). Catalysed by 2-dehydropantoate 2-reductase: Q426_03550.
* L-Valine <=> 3-Methyl-2-oxobutanoic acid. L-Valine + 2-Oxoglutarate <=> 3-Methyl-2-oxobutanoic acid + L-Glutamate (R01214, EC 2.6.1.42). Catalysed by branched-chain amino acid aminotransferase: Q426_03340.
* CoA + Apo-[acyl-carrier protein] => Acyl-carrier protein + Adenosine 3',5'-bisphosphate. CoA + Apo-[acyl-carrier protein] <=> Adenosine 3',5'-bisphosphate + Acyl-carrier protein (R01625, EC 2.7.8.7). Catalysed by holo-[acyl-carrier protein] synthase: Q426_07450.
* Pantetheine => Pantetheine 4'-phosphate. ATP + Pantetheine <=> ADP + Pantetheine 4'-phosphate (R02971, EC 2.7.1.33). Catalysed by type I pantothenate kinase: Q426_04505.
* N-((R)-Pantothenoyl)-L-cysteine => (R)-4'-Phosphopantothenoyl-L-cysteine. ATP + N-((R)-Pantothenoyl)-L-cysteine <=> ADP + (R)-4'-Phosphopantothenoyl-L-cysteine (R04391, EC 2.7.1.33). Catalysed by type I pantothenate kinase: Q426_04505.
